Pyrimidine metabolism in Massilia sp. WF1
Subsystem of 1406431.0 (lanl/friendlyNets), a genome-scale metabolic model of Massilia sp. WF1. It holds 67 reactions and 46 genes.
The model file names no subsystems; reactions are grouped by the subsystem or pathway that their identifiers have in BiGG, VMH, KEGG or MetaCyc, so a group may be only a fragment of its pathway.

reaction | equation | compartment | EC | gene rule | PMID
ATP:CMP phosphotransferase | CMP + ATP + H+ <=> CDP + ADP | cytosol | 2.7.4.14, 2.7.4.25 | WP_047823367.1 | -
2'-Deoxycytidine diphosphate:oxidized-thioredoxin 2'-oxidoreductase | CDP + trdrd => H2O + dCDP + trdox | cytosol | 1.17.4.1 | WP_047821657.1 or WP_047821655.1 | -
ATP:dCDP phosphotransferase | dCDP + ATP <=> dCTP + ADP | cytosol | 2.7.4.6 | WP_047824070.1 | -
dCTP:cytidine 5'-phosphotransferase | Cytidine + dCTP <=> CMP + H+ + dCDP | cytosol | 2.7.1.48 | WP_047823080.1 | -
ATP:dCMP phosphotransferase | dCMP + ATP + H+ <=> ADP + dCDP | cytosol | 2.7.4.14, 2.7.4.25 | WP_047823367.1 | -
dCTP:uridine 5'-phosphotransferase | Uridine + dCTP <=> H+ + UMP + dCDP | cytosol | 2.7.1.48 | WP_047823080.1 | -
dATP:uridine 5'-phosphotransferase | dATP + Uridine <=> dADP + H+ + UMP | cytosol | 2.7.1.48 | WP_047823080.1 | -
Uridine 5'-monophosphate phosphohydrolase | H2O + UMP => Phosphate + Uridine | cytosol | 3.1.3.5 | WP_047823020.1 or WP_052233440.1 or WP_047824055.1 or WP_047826483.1 or WP_047822544.1 | -
dTTP:uridine 5'-phosphotransferase | Uridine + TTP => H+ + UMP + dTDP | cytosol | 2.7.1.48 | WP_047823080.1 | -
dGTP:uridine 5'-phosphotransferase | dGTP + Uridine <=> H+ + UMP + dGDP | cytosol | 2.7.1.48 | WP_047823080.1 | -
ATP:UMP phosphotransferase | ATP + H+ + UMP <=> ADP + UDP | cytosol | 2.7.4.14, 2.7.4.22, 2.7.4.4 | WP_052233764.1 | -
dUTP:uridine 5'-phosphotransferase | Uridine + dUTP <=> H+ + UMP + dUDP | cytosol | 2.7.1.48 | WP_047823080.1 | -
ITP:uridine 5'-phosphotransferase | ITP + Uridine <=> H+ + IDP + UMP | cytosol | 2.7.1.48 | WP_047823080.1 | -
ITP:cytidine 5'-phosphotransferase | ITP + Cytidine <=> IDP + CMP + H+ | cytosol | 2.7.1.48 | WP_047823080.1 | -
dUTP:cytidine 5'-phosphotransferase | dUTP + Cytidine <=> dUDP + CMP + H+ | cytosol | 2.7.1.48 | WP_047823080.1 | -
ATP:dUDP phosphotransferase | ATP + dUDP <=> ADP + dUTP | cytosol | 2.7.4.6 | WP_047824070.1 | -
dUTP nucleotidohydrolase | H2O + dUTP => PPi + 2 H+ + dUMP | cytosol | 3.6.1.19, 3.6.1.23 | WP_047825904.1 | -
ATP:dUMP phosphotransferase | ATP + H+ + dUMP <=> ADP + dUDP | cytosol | 2.7.4.4, 2.7.4.9 | WP_047825104.1 | -
2'-Deoxyuridine 5'-monophosphate phosphohydrolase | H2O + dUMP => Phosphate + Deoxyuridine | cytosol | 3.1.3.5 | WP_047823020.1 or WP_052233440.1 or WP_047824055.1 or WP_047826483.1 or WP_047822544.1 or WP_047824055.1 | -
ATP:deoxyuridine 5'-phosphotransferase | Deoxyuridine + ATP => dUMP + ADP + H+ | cytosol | 2.7.1.21 | WP_047827063.1 | -
5,10-Methylenetetrahydrofolate:dUMP C-methyltransferase | 5-10-Methylenetetrahydrofolate + dUMP => dTMP + Dihydrofolate | cytosol | 2.1.1.45 | WP_047825937.1 | -
Thymidylate 5'-phosphohydrolase | dTMP + H2O => Phosphate + Thymidine | cytosol | 3.1.3.35, 3.1.3.5 | WP_047826483.1 or WP_047822544.1 or WP_047823020.1 or WP_052233440.1 or WP_047824055.1 | -
thymidine:phosphate deoxy-alpha-D-ribosyltransferase | Thymidine + Phosphate <=> Thymine + deoxyribose-1-phosphate | cytosol | 2.4.2.2, 2.4.2.4 | WP_047824589.1 | -
ATP:thymidine 5'-phosphotransferase | ATP + Thymidine => ADP + H+ + dTMP | cytosol | 2.7.1.21 | WP_047827063.1 | -
ATP:dTMP phosphotransferase | ATP + H+ + dTMP <=> ADP + dTDP | cytosol | 2.7.4.12, 2.7.4.13, 2.7.4.9 | WP_047825104.1 | -
ATP:dTDP phosphotransferase | ATP + dTDP <=> ADP + TTP | cytosol | 2.7.4.6 | WP_047824070.1 | -
dTTP:cytidine 5'-phosphotransferase | TTP + Cytidine => CMP + H+ + dTDP | cytosol | 2.7.1.48 | WP_047823080.1 | -
dGTP:cytidine 5'-phosphotransferase | dGTP + Cytidine <=> CMP + H+ + dGDP | cytosol | 2.7.1.48 | WP_047823080.1 | -
UTP:uridine 5'-phosphotransferase | UTP + Uridine => UDP + H+ + UMP | cytosol | 2.7.1.48 | WP_047823080.1 | -
GTP:uridine 5'-phosphotransferase | GTP + Uridine => GDP + H+ + UMP | cytosol | 2.7.1.48 | WP_047823080.1 | -
ATP:uridine 5'-phosphotransferase | ATP + Uridine => ADP + H+ + UMP | cytosol | 2.7.1.48 | WP_047823080.1 | -
dATP:cytidine 5'-phosphotransferase | dATP + Cytidine <=> CMP + H+ + dADP | cytosol | 2.7.1.48 | WP_047823080.1 | -
dCTP aminohydrolase | H2O + H+ + dCTP => NH3 + dUTP | cytosol | 3.5.4.13 | WP_047825933.1 | -
NADPH:oxidized-thioredoxin oxidoreductase | NADPH + H+ + trdox <=> NADP + trdrd | cytosol | 1.6.4.5, 1.8.1.9 | WP_047825452.1 or WP_047823959.1 or WP_047826392.1 or WP_047821606.1 or WP_082439650.1 or WP_047824497.1 | -
2'-Deoxyuridine 5'-diphosphate:oxidized-thioredoxin 2'-oxidoreductase | UDP + trdrd => H2O + dUDP + trdox | cytosol | 1.17.4.1 | WP_047821657.1 or WP_047821655.1 | -
ATP:CDP phosphotransferase | ATP + CDP <=> ADP + CTP | cytosol | 2.7.4.6 | WP_047824070.1 | -
CTP aminohydrolase | H2O + CTP + H+ => NH3 + UTP | cytosol | 3.5.4.13 | WP_047825933.1 | -
UTP:L-glutamine amido-ligase (ADP-forming) | H2O + ATP + L-Glutamine + UTP => ADP + Phosphate + L-Glutamate + CTP + 2 H+ | cytosol | 6.3.4.2 | WP_047823733.1 | -
UTP:ammonia ligase(ADP-forming) | ATP + NH3 + UTP => ADP + Phosphate + CTP + 2 H+ | cytosol | 6.3.4.2 | WP_047823733.1 | -
UTP:cytidine 5'-phosphotransferase | UTP + Cytidine => UDP + CMP + H+ | cytosol | 2.7.1.48 | WP_047823080.1 | -
ATP:UDP phosphotransferase | ATP + UDP <=> ADP + UTP | cytosol | 2.7.4.6 | WP_047824070.1 | -
ATP:2'-deoxy-5-hydroxymethylcytidine-5'-diphosphate phosphotransferase | 2'-Deoxy-5-hydroxymethylcytidine-5'-diphosphate + ATP => 2'-Deoxy-5-hydroxymethylcytidine-5'-triphosphate + ADP | cytosol | 2.7.4.6 | WP_047824070.1 | -
2'-Deoxycytidine 5'-monophosphate phosphohydrolase | H2O + dCMP => Deoxycytidine + Phosphate | cytosol | 3.1.3.-, 3.1.3.5 | WP_047824055.1 or WP_047823020.1 or WP_052233440.1 or WP_047826483.1 or WP_047822544.1 | -
Deoxycytidine aminohydrolase | H2O + H+ + Deoxycytidine => NH3 + Deoxyuridine | cytosol | 3.5.4.14, 3.5.4.5 | WP_047824587.1 | -
Orotidine-5'-phosphate:diphosphate phospho-alpha-D-ribosyl-transferase | Orotate + PRPP => PPi + H+ + Orotidylic acid | cytosol | 2.4.2.10 | WP_047827021.1 | -
orotidine-5'-phosphate carboxy-lyase (UMP-forming) | Orotidylic acid + H+ => UMP + CO2 | cytosol | 4.1.1.23 | WP_047827135.1 | -
(S)-Dihydroorotate amidohydrolase | S-Dihydroorotate + H2O <=> N-Carbamoyl-L-aspartate + H+ | cytosol | 3.5.2.3 | WP_047822072.1 or WP_047826708.1 | -
2',3'-Cyclic CMP 3'-nucleotidohydrolase | 2',3'-Cyclic CMP + H2O => 3'-CMP + H+ | cytosol | 3.1.4.16 | WP_052234087.1 or WP_052234089.1 | -
5,6-Dihydrouracil:NAD+ oxidoreductase | Hydrouracil + NAD <=> NADH + H+ + Uracil | cytosol | 1.3.1.1 | WP_047824556.1 or WP_047824558.1 | -
uracil hydro-lyase (adding D-ribose 5-phosphate;pseudouridine-5'-phosphate-forming) | Uracil + ribose-5-phosphate => Pseudouridine 5'-phosphate + H2O | cytosol | 3.2.-.-, 4.2.1.70 | WP_047824602.1 | -
UMP:diphosphate phospho-alpha-D-ribosyltransferase | Uracil + PRPP => PPi + H+ + UMP | cytosol | 2.4.2.9 | WP_047821709.1 and WP_047825955.1 | -
Cytidine-5'-monophosphate phosphohydrolase | H2O + CMP => Phosphate + Cytidine | cytosol | 3.1.3.5, 3.1.3.91 | WP_047824055.1 or WP_047823020.1 or WP_052233440.1 or WP_047826483.1 or WP_047822544.1 | -
GTP:cytidine 5'-phosphotransferase | GTP + Cytidine => GDP + CMP + H+ | cytosol | 2.7.1.-, 2.7.1.48 | WP_047823080.1 | -
ATP:cytidine 5'-phosphotransferase | ATP + Cytidine => ADP + CMP + H+ | cytosol | 2.7.1.-, 2.7.1.213, 2.7.1.48 | WP_047823080.1 | -
Cytidine aminohydrolase | H2O + H+ + Cytidine => NH3 + Uridine | cytosol | 3.5.4.5 | WP_047824587.1 | -
2',3'-Cyclic UMP 3'-nucleotidohydrolase | 2',3'-Cyclic UMP + H2O => 3'-UMP + H+ | cytosol | 3.1.4.16 | WP_052234087.1 or WP_052234089.1 | -
5-Methylcytosine aminohydrolase | 5-Methylcytosine + H2O + H+ => NH3 + Thymine | cytosol | 3.5.4.1 | WP_052233218.1 | -
P1,P4-bis(5'-uridyl)-tetraphosphate uridylohydrolase | UppppU + H2O => UTP + H+ + UMP | cytosol | 3.6.1.17 | WP_047822818.1 | -
hydrogen-carbonate:L-glutamine amido-ligase (ADP-forming, carbamate-phosphorylating) | H2O + 2 ATP + L-Glutamine + H2CO3 => 2 ADP + Phosphate + L-Glutamate + 2 H+ + Carbamoylphosphate | cytosol | 6.3.5.5 | WP_047822186.1 and WP_047822184.1 | -
Carbamoyl-phosphate:L-aspartate carbamoyltransferase | L-Aspartate + Carbamoylphosphate => Phosphate + H+ + N-Carbamoyl-L-aspartate | cytosol | 2.1.3.2 | WP_047822906.1 or WP_047821711.1 | -
5,6-Dihydrouracil amidohydrolase | H2O + Hydrouracil => H+ + 3-Ureidopropanoate | cytosol | 3.5.2.2 | WP_047824553.1 | -
N-Carbamoyl-beta-alanine amidohydrolase | 3-Ureidopropanoate + H2O + 2 H+ => NH3 + beta-Alanine + CO2 | cytosol | 3.5.1.6 | WP_047824551.1 | -
Cytidine-5'-monophosphate phosphoribohydrolase | H2O + CMP <=> ribose-5-phosphate + Cytosine | cytosol | 3.2.2.10 | WP_047825593.1 | -
Cytosine aminohydrolase | Cytosine + H2O + H+ => Uracil + NH3 | cytosol | 3.5.4.1 | WP_052233218.1 | -
5,6-Dihydrothymine amidohydrolase | Dihydrothymine + H2O => H+ + 3-Ureidoisobutyrate | cytosol | 3.5.2.2 | WP_047824553.1 | -
3-Ureidoisobutyrate amidohydrolase | 3-Ureidoisobutyrate + H2O + 2 H+ => 3-Aminoisobutanoate + CO2 + NH3 | cytosol | 3.5.1.6 | WP_047824551.1 | -
3-hydroxypropionate:NADP+ oxidoreductase | Hydracrylic acid + NADP <=> NADPH + H+ + 3-Oxopropanoate | cytosol | 1.1.1.-, 1.1.1.298 | WP_047823007.1 | -